valproate beta-oxidation in Enterobacter hormaechei
Subsystem of Enterobacter-Hormaechei (paromita98/RECONSTRUCTION-OF-GENOME-SCALE-METABOLIC-MODEL), a genome-scale metabolic model of Enterobacter hormaechei. It holds 66 reactions and 5 genes.

reaction | equation | compartment | EC | gene rule | PMID
rxn00598_c0: Succinyl-CoA:acetyl-CoA C-acyltransferase | CoA + 3-Oxoadipyl-CoA -> Acetyl-CoA + Succinyl-CoA | cytosol | 2.3.1.16 | NZ_CP035385_1_2227437_2228636 or NZ_CP035385_1_3798799_3797633 | -
rxn00676_c0: acetyl-CoA:propanoyl-CoA 2-C-acetyltransferase | Acetyl-CoA + Propionyl-CoA <-> CoA + 2-Methylacetoacetyl-CoA | cytosol | 2.3.1.16 | NZ_CP035385_1_2227437_2228636 or NZ_CP035385_1_3798799_3797633 | -
rxn00874_c0: butanoyl-CoA:acetyl-CoA C-butanoyltransferase | Acetyl-CoA + Butyryl-CoA <-> CoA + 3-Oxohexanoyl-CoA | cytosol | 2.3.1.16, 2.3.1.9 | NZ_CP035385_1_2227437_2228636 or NZ_CP035385_1_3798799_3797633 | -
rxn03249_c0: (S)-Hydroxyhexanoyl-CoA:NAD+ oxidoreductase | NAD + (S)-Hydroxyhexanoyl-CoA <-> H+ + NADH + 3-Oxohexanoyl-CoA | cytosol | 1.1.1.35 | NZ_CP035385_1_3338516_3336381 or NZ_CP035385_1_4609742_4611928 | -
rxn02680_c0: Octanoyl-CoA:acetyl-CoA C-acyltransferase | Acetyl-CoA + Octanoyl-CoA <-> CoA + 3-Oxodecanoyl-CoA | cytosol | 2.3.1.16 | NZ_CP035385_1_2227437_2228636 or NZ_CP035385_1_3798799_3797633 | -
rxn03244_c0: (S)-Hydroxydecanoyl-CoA:NAD+ oxidoreductase | NAD + (S)-Hydroxydecanoyl-CoA <-> H+ + NADH + 3-Oxodecanoyl-CoA | cytosol | 1.1.1.35 | NZ_CP035385_1_3338516_3336381 or NZ_CP035385_1_4609742_4611928 | -
rxn02804_c0: myristoyl-CoA:acetylCoA C-myristoyltransferase | Acetyl-CoA + Myristoyl-CoA <-> CoA + 3-Oxopalmitoyl-CoA | cytosol | 2.3.1.16 | NZ_CP035385_1_2227437_2228636 or NZ_CP035385_1_3798799_3797633 | -
rxn03239_c0: (S)-3-Hydroxyhexadecanoyl-CoA:NAD+ oxidoreductase | NAD + (S)-3-Hydroxyhexadecanoyl-CoA <-> H+ + NADH + 3-Oxopalmitoyl-CoA | cytosol | 1.1.1.35 | NZ_CP035385_1_3338516_3336381 or NZ_CP035385_1_4609742_4611928 | -
rxn03243_c0: Decanoyl-CoA:acetyl-CoA C-acyltransferase | Acetyl-CoA + Decanoyl-CoA <-> CoA + 3-Oxododecanoyl-CoA | cytosol | 2.3.1.16 | NZ_CP035385_1_2227437_2228636 or NZ_CP035385_1_3798799_3797633 | -
rxn03242_c0: (S)-3-Hydroxydodecanoyl-CoA:NAD+ oxidoreductase | NAD + (S)-3-Hydroxydodecanoyl-CoA <-> H+ + NADH + 3-Oxododecanoyl-CoA | cytosol | 1.1.1.35 | NZ_CP035385_1_3338516_3336381 or NZ_CP035385_1_4609742_4611928 | -
rxn03248_c0: Hexanoyl-CoA:acetyl-CoA C-acyltransferase | Acetyl-CoA + Hexanoyl-CoA <-> CoA + 3-Oxooctanoyl-CoA | cytosol | 2.3.1.16 | NZ_CP035385_1_2227437_2228636 or NZ_CP035385_1_3798799_3797633 | -
rxn03246_c0: (S)-Hydroxyoctanoyl-CoA:NAD+ oxidoreductase | NAD + (S)-Hydroxyoctanoyl-CoA <-> H+ + NADH + 3-Oxooctanoyl-CoA | cytosol | 1.1.1.35 | NZ_CP035385_1_3338516_3336381 or NZ_CP035385_1_4609742_4611928 | -
rxn03796_c0: rxn03796 | CoA + Benzoyl acetyl-CoA <-> H+ + Acetyl-CoA + Benzoyl-CoA | cytosol | 2.3.1.16 | NZ_CP035385_1_2227437_2228636 or NZ_CP035385_1_3798799_3797633 | -
rxn05831_c0: Acyl-CoA:acetyl-CoA C-acyltransferase | Acetyl-CoA + Acyl-CoA <-> CoA + 3-Oxoacyl-CoA | cytosol | 2.3.1.16 | NZ_CP035385_1_2227437_2228636 or NZ_CP035385_1_3798799_3797633 | -
rxn06037_c0: (3S)-3-Hydroxyacyl-CoA:NAD+ oxidoreductase | NAD + (S)-3-Hydroxyacyl-CoA <-> H+ + NADH + 3-Oxoacyl-CoA | cytosol | 1.1.1.35 | NZ_CP035385_1_3338516_3336381 or NZ_CP035385_1_4609742_4611928 | -
rxn06510_c0: Lauroyl-CoA:acetyl-CoA C-acyltransferase | Acetyl-CoA + Lauroyl-CoA <-> CoA + 3-Oxotetradecanoyl-CoA | cytosol | 2.3.1.16 | NZ_CP035385_1_2227437_2228636 or NZ_CP035385_1_3798799_3797633 | -
rxn06777_c0: (S)-3-Hydroxytetradecanoyl-CoA:NAD+ oxidoreductase | H+ + NADH + 3-Oxotetradecanoyl-CoA -> NAD + (S)-3-Hydroxytetradecanoyl-CoA | cytosol | 1.1.1.35 | NZ_CP035385_1_3338516_3336381 or NZ_CP035385_1_4609742_4611928 | -
rxn03241_c0: (S)-3-Hydroxytetradecanoyl-CoA hydro-lyase | (S)-3-Hydroxytetradecanoyl-CoA <-> H2O + (2E)-Tetradecenoyl-CoA | cytosol | 4.2.1.17 | NZ_CP035385_1_3338516_3336381 or NZ_CP035385_1_4609742_4611928 | -
rxn07681_c0: rxn07681 | Acetyl-CoA + OPC6-CoA <-> CoA + 3-Oxo-OPC8-CoA | cytosol | 2.3.1.16 | NZ_CP035385_1_2227437_2228636 or NZ_CP035385_1_3798799_3797633 | -
rxn07680_c0: rxn07680 | NAD + 3-Hydroxy-OPC8-CoA <-> H+ + NADH + 3-Oxo-OPC8-CoA | cytosol | 1.1.1.35 | NZ_CP035385_1_3338516_3336381 or NZ_CP035385_1_4609742_4611928 | -
rxn07685_c0: rxn07685 | Acetyl-CoA + OPC4-CoA <-> CoA + 3-Oxo-OPC6-CoA | cytosol | 2.3.1.16 | NZ_CP035385_1_2227437_2228636 or NZ_CP035385_1_3798799_3797633 | -
rxn07684_c0: rxn07684 | NAD + 3-Hydroxy-OPC6-CoA <-> H+ + NADH + 3-Oxo-OPC6-CoA | cytosol | 1.1.1.35 | NZ_CP035385_1_3338516_3336381 or NZ_CP035385_1_4609742_4611928 | -
rxn07689_c0: rxn07689 | Acetyl-CoA + (+)-7-Isojasmonic acid CoA <-> CoA + 3-Oxo-OPC4-CoA | cytosol | 2.3.1.16 | NZ_CP035385_1_2227437_2228636 or NZ_CP035385_1_3798799_3797633 | -
rxn07688_c0: rxn07688 | NAD + 3-Hydroxy-OPC4-CoA <-> H+ + NADH + 3-Oxo-OPC4-CoA | cytosol | 1.1.1.35 | NZ_CP035385_1_3338516_3336381 or NZ_CP035385_1_4609742_4611928 | -
rxn07727_c0: rxn07727 | Acetyl-CoA + (4Z,7Z,10Z,13Z,16Z,19Z)-Docosahexaenoyl-CoA <-> CoA + (6Z,9Z,12Z,15Z,18Z,21Z)-3-Oxotetracosahexa-6,9,12,15,18,21-enoyl-CoA | cytosol | 2.3.1.16 | NZ_CP035385_1_2227437_2228636 or NZ_CP035385_1_3798799_3797633 | -
rxn07743_c0: rxn07743 | Acetyl-CoA + (4Z,7Z,10Z,13Z,16Z)-Docosapentaenoyl-CoA <-> CoA + (6Z,9Z,12Z,15Z,18Z)-3-Oxotetracosapenta-6,9,12,15,18-enoyl-CoA | cytosol | 2.3.1.16 | NZ_CP035385_1_2227437_2228636 or NZ_CP035385_1_3798799_3797633 | -
rxn07880_c0: 7-methyl-3-oxo-6-octenoyl-CoA:acetyl-CoA C-acyltransferase | CoA + 7-Methyl-3-oxo-6-octenoyl-CoA <-> Acetyl-CoA + 5-Methylhex-4-enoyl-CoA | cytosol | 2.3.1.16 | NZ_CP035385_1_2227437_2228636 or NZ_CP035385_1_3798799_3797633 | -
rxn07884_c0: 3-methylcrotonyl-CoA:acetyl-CoA C-acyltransferase | CoA + 5-Methyl-3-oxo-4-hexenoyl-CoA <-> H+ + Acetyl-CoA + Dimethylacryloyl-CoA | cytosol | 2.3.1.16 | NZ_CP035385_1_2227437_2228636 or NZ_CP035385_1_3798799_3797633 | -
rxn02888_c0: 3-Hydroxyisopentyl-CoA hydro-lyase | 3-Hydroxyisovaleryl-CoA <-> H2O + H+ + Dimethylacryloyl-CoA | cytosol | 4.2.1.17 | NZ_CP035385_1_3338516_3336381 or NZ_CP035385_1_4609742_4611928 | -
rxn00872_c0: Butanoyl-CoA:oxygen 2-oxidoreductase | Crotonyl-CoA + FADH2 -> H+ + FAD + Butyryl-CoA | cytosol | 1.3.8.1 | - | -
rxn00873_c0: Butanoate:CoA ligase (AMP-forming) | ATP + CoA + Butyrate -> PPi + H+ + AMP + Butyryl-CoA | cytosol | 6.2.1.3 | - | -
rxn01451_c0: (S)-3-Hydroxybutanoyl-CoA:NAD+ oxidoreductase | NAD + (S)-3-Hydroxybutyryl-CoA <-> H+ + NADH + Acetoacetyl-CoA | cytosol | 1.1.1.35 | NZ_CP035385_1_3338516_3336381 or NZ_CP035385_1_4609742_4611928 | -
rxn01923_c0: 2-Methylpropanoyl-CoA:oxygen 2,3-oxidoreductase | O2 + 2 Isobutyryl-CoA -> 2 H2O + 2 Methacrylyl-CoA | cytosol | 1.3.8.1 | - | -
rxn02949_c0: (S)-3-Hydroxyisobutyryl-CoA hydro-lyase | H2O + Methacrylyl-CoA <-> (S)-3-Hydroxyisobutyryl-CoA | cytosol | 4.2.1.17 | NZ_CP035385_1_3338516_3336381 or NZ_CP035385_1_4609742_4611928 | -
rxn11152_c0: Enoyl-CoA hydratase | H2O + H+ + Methacrylyl-CoA <-> 3-Hydroxyisobutyryl-CoA | cytosol | 4.2.1.17 | NZ_CP035385_1_3338516_3336381 or NZ_CP035385_1_4609742_4611928 | -
rxn02181_c0: 3-Hydroxypropionyl-CoA hydro-lyase | 3-Hydroxypropanoyl-CoA <-> H2O + Acrylyl-CoA | cytosol | 4.2.1.17 | NZ_CP035385_1_3338516_3336381 or NZ_CP035385_1_4609742_4611928 | -
rxn02911_c0: (S)-3-Hydroxydodecanoyl-CoA hydro-lyase | (S)-3-Hydroxydodecanoyl-CoA <-> H2O + (2E)-Dodecenoyl-CoA | cytosol | 4.2.1.17 | NZ_CP035385_1_3338516_3336381 or NZ_CP035385_1_4609742_4611928 | -
rxn02934_c0: (2S,3S)-3-Hydroxy-2-methylbutanoyl-CoA hydro-liase | 2-methyl-3-hydroxy-butyryl-CoA <-> H2O + Tiglyl-CoA | cytosol | 4.2.1.17 | NZ_CP035385_1_3338516_3336381 or NZ_CP035385_1_4609742_4611928 | -
rxn02267_c0: 2-methyl-branched-chain-acyl-CoA:NAD+ 2-oxidoreductase | H+ + NADH + Tiglyl-CoA -> NAD + 2-Methylbutyryl-CoA | cytosol | 1.3.8.5, 1.3.1.52 | - | -
rxn02268_c0: (S)-2-methylbutanoyl-CoA:oxygen 2,3-oxidoreductase | O2 + 2 2-Methylbutyryl-CoA -> 2 H2O + 2 Tiglyl-CoA | cytosol | 1.3.8.1 | - | -
rxn13450_c0: Enoyl-CoA-hydratase-1 | H2O + H+ + Tiglyl-CoA <-> 3-Hydroxy-2-methyl-butyryl-CoA | cytosol | 4.2.1.17 | NZ_CP035385_1_3338516_3336381 or NZ_CP035385_1_4609742_4611928 | -
rxn03240_c0: (S)-3-Hydroxyhexadecanoyl-CoA hydro-lyase | (S)-3-Hydroxyhexadecanoyl-CoA <-> H2O + (2E)-Hexadecenoyl-CoA | cytosol | 4.2.1.17 | NZ_CP035385_1_3338516_3336381 or NZ_CP035385_1_4609742_4611928 | -
rxn03245_c0: (S)-Hydroxydecanoyl-CoA hydro-lyase | (S)-Hydroxydecanoyl-CoA <-> H2O + (2E)-Decenoyl-CoA | cytosol | 4.2.1.17 | NZ_CP035385_1_3338516_3336381 or NZ_CP035385_1_4609742_4611928 | -
rxn03247_c0: (S)-Hydroxyoctanoyl-CoA hydro-lyase | (S)-Hydroxyoctanoyl-CoA <-> H2O + (2E)-Octenoyl-CoA | cytosol | 4.2.1.17 | NZ_CP035385_1_3338516_3336381 or NZ_CP035385_1_4609742_4611928 | -
rxn03250_c0: (S)-Hydroxyhexanoyl-CoA hydro-lyase | (S)-Hydroxyhexanoyl-CoA <-> H2O + (2E)-Hexenoyl-CoA | cytosol | 4.2.1.17 | NZ_CP035385_1_3338516_3336381 or NZ_CP035385_1_4609742_4611928 | -
rxn03251_c0: Hexanoyl-CoA:(acceptor) 2,3-oxidoreductase | H+ + FAD + Hexanoyl-CoA <-> FADH2 + (2E)-Hexenoyl-CoA | cytosol | 1.3.8.8 | NZ_CP035385_1_874899_872458 | -
rxn03287_c0: 3alpha,7alpha,24-trihydroxy-5beta-cholestanoyl-CoA:NAD+ oxidoreductase | NAD + 3alpha,7alpha,24-Trihydroxy-5beta-cholestanoyl-CoA <-> H+ + NADH + 3alpha,7alpha-Dihydroxy-5beta-24-oxocholestanoyl-CoA | cytosol | 1.1.1.35 | NZ_CP035385_1_3338516_3336381 or NZ_CP035385_1_4609742_4611928 | -
rxn03288_c0: acetyl-CoA C-acyltransferase, putative / 3-ketoacyl-CoA thiolase, putative | CoA + 3alpha,7alpha-Dihydroxy-5beta-24-oxocholestanoyl-CoA -> Propionyl-CoA + Chenodeoxyglycocholoyl-CoA | cytosol | 2.3.1.16 | NZ_CP035385_1_2227437_2228636 or NZ_CP035385_1_3798799_3797633 | -
rxn03289_c0: 3alpha,7alpha,12alpha,24-tetrahydroxy-5beta-cholestanoyl-CoA:NAD+ oxidoreductase | NAD + 3alpha,7alpha,12alpha,24-Tetrahydroxy-5beta-cholestanoyl-CoA <-> H+ + NADH + 3alpha,7alpha,12alpha-Trihydroxy-5beta-24-oxocholestanoyl-CoA | cytosol | 1.1.1.35 | NZ_CP035385_1_3338516_3336381 or NZ_CP035385_1_4609742_4611928 | -
rxn15495_c0: 3alpha,7alpha,12alpha,24-tetrahydroxy-5beta-cholestanoyl-CoA:NAD+ oxidoreductase | NAD + (24R,25R)-3alpha,7alpha,12alpha,24-Tetrahydroxy-5beta-cholestan-26- oyl-CoA <-> H+ + NADH + 3alpha,7alpha,12alpha-Trihydroxy-5beta-24-oxocholestanoyl-CoA | cytosol | 1.1.1.35 | NZ_CP035385_1_3338516_3336381 or NZ_CP035385_1_4609742_4611928 | -
rxn03860_c0: (3S)-3-Hydroxyacyl-CoA:NAD+ oxidoreductase | NAD + (Hydroxymethylphenyl)succinyl-CoA <-> H+ + NADH + Benzoylsuccinyl-CoA | cytosol | 1.1.1.35 | NZ_CP035385_1_3338516_3336381 or NZ_CP035385_1_4609742_4611928 | -
rxn04274_c0: cis-2-Methyl-5-isopropylhexa-2,5-dienoyl-CoA hydro-lyase | H2O + cis-2-Methyl-5-isopropylhexa-2,5-dienoyl-CoA <-> 3-Hydroxy-2,6-dimethyl-5-methylene-heptanoyl-CoA | cytosol | 4.2.1.17 | NZ_CP035385_1_3338516_3336381 or NZ_CP035385_1_4609742_4611928 | -
rxn04275_c0: trans-2-Methyl-5-isopropylhexa-2,5-dienoyl-CoA hydro-lyase | H2O + trans-2-Methyl-5-isopropylhexa-2,5-dienoyl-CoA <-> 3-Hydroxy-2,6-dimethyl-5-methylene-heptanoyl-CoA | cytosol | 4.2.1.17 | NZ_CP035385_1_3338516_3336381 or NZ_CP035385_1_4609742_4611928 | -
rxn04750_c0: (S)-3-hydroxyacyl-CoA:NAD+ oxidoreductase | H+ + NADH + 3-Oxoadipyl-CoA -> NAD + (3S)-3-Hydroxyadipyl-CoA | cytosol | 1.1.1.35 | NZ_CP035385_1_3338516_3336381 or NZ_CP035385_1_4609742_4611928 | -
rxn04751_c0: (3S)-3-hydroxyacyl-CoA hydro-lyase | H2O + 5-Carboxy-2-pentenoyl-CoA <-> H+ + (3S)-3-Hydroxyadipyl-CoA | cytosol | 4.2.1.17 | NZ_CP035385_1_3338516_3336381 or NZ_CP035385_1_4609742_4611928 | -
rxn06216_c0: (3S)-3-Hydroxyacyl-CoA hydro-lyase | (S)-3-Hydroxyacyl-CoA <-> H2O + trans-2-Enoyl-CoA | cytosol | 4.2.1.17 | NZ_CP035385_1_3338516_3336381 or NZ_CP035385_1_4609742_4611928 | -
rxn06347_c0: (3R)-3-Hydroxyacyl-CoA hydro-lyase | (R)-3-Hydroxyacyl-CoA <-> H2O + cis-2,3-Dehydroacyl-CoA | cytosol | 4.2.1.17 | NZ_CP035385_1_3338516_3336381 or NZ_CP035385_1_4609742_4611928 | -
rxn07679_c0: rxn07679 | 3-Hydroxy-OPC8-CoA <-> H2O + trans-2-Enoyl-OPC8-CoA | cytosol | 4.2.1.17 | NZ_CP035385_1_3338516_3336381 or NZ_CP035385_1_4609742_4611928 | -
rxn07683_c0: rxn07683 | 3-Hydroxy-OPC6-CoA <-> H2O + trans-2-Enoyl-OPC6-CoA | cytosol | 4.2.1.17 | NZ_CP035385_1_3338516_3336381 or NZ_CP035385_1_4609742_4611928 | -
rxn07687_c0: rxn07687 | 3-Hydroxy-OPC4-CoA <-> H2O + trans-2-Enoyl-OPC4-CoA | cytosol | 4.2.1.17 | NZ_CP035385_1_3338516_3336381 or NZ_CP035385_1_4609742_4611928 | -
rxn07882_c0: 3-hydroxy-5-methylhex-4-enoyl-CoA hydro-lyase | H2O + (2E)-5-Methylhexa-2,4-dienoyl-CoA <-> 3-Hydroxy-5-methylhex-4-enoyl-CoA | cytosol | 4.2.1.17 | NZ_CP035385_1_3338516_3336381 or NZ_CP035385_1_4609742_4611928 | -
rxn07883_c0: 3-hydroxy-5-methylhex-4-enoyl-CoA:NAD+ oxidoreductase | NAD + 3-Hydroxy-5-methylhex-4-enoyl-CoA <-> H+ + NADH + 5-Methyl-3-oxo-4-hexenoyl-CoA | cytosol | 1.1.1.35 | NZ_CP035385_1_3338516_3336381 or NZ_CP035385_1_4609742_4611928 | -
rxn08413_c0: 3-hydroxyacyl-CoA dehydratase (3-hydroxyoctadecanoyl-CoA) | (S)-3-Hydroxyoctadecanoyl-CoA <-> H2O + (2E)-Octadecenoyl-CoA | cytosol | 4.2.1.17 | NZ_CP035385_1_3338516_3336381 or NZ_CP035385_1_4609742_4611928 | -
rxn08700_c0: 3-hydroxyacyl-CoA dehydrogenase (3-oxooctadecanoyl-CoA) | NAD + (S)-3-Hydroxyoctadecanoyl-CoA -> H+ + NADH + 3-Oxostearoyl-CoA | cytosol | 1.1.1.35 | NZ_CP035385_1_3338516_3336381 or NZ_CP035385_1_4609742_4611928 | -
rxn08767_c0: 3-ketoacyl-CoA thiolase | CoA + 3-Oxostearoyl-CoA -> H+ + Acetyl-CoA + Palmitoyl-CoA | cytosol | 2.3.1.16 | NZ_CP035385_1_2227437_2228636 or NZ_CP035385_1_3798799_3797633 | -
rxn15510_c0: 3-Hydroxy-2-methylpropanoate:NAD+ oxidoreductase | NAD + (2R)-3-hydroxy-2-methylpropanoate <-> H+ + NADH + (2S)-2-methyl-3-oxopropanoate | cytosol | 1.1.1.35 | NZ_CP035385_1_3338516_3336381 or NZ_CP035385_1_4609742_4611928 | -